iYL1228 strain model KP12796: Cell Envelope Biosynthesis
Organism: Klebsiella pneumoniae strain KP12796
126 reactions and 42 genes.

1. 3-oxoacyl-[acyl-carrier-protein] reductase (n-C4:0), EC 1.1.1.100
   Acetoacetyl-ACP + H+ + NADPH <-> (3R)-3-Hydroxyacyl-[acyl-carrier protein] + NADP+  (cytosol)
   Genes: fabG

2. 3-hydroxyacyl-[acyl-carrier-protein] dehydratase (n-C4:0), EC 4.2.1.58
   (3R)-3-Hydroxyacyl-[acyl-carrier protein] -> But-2-enoyl-[acyl-carrier protein] + H2O  (cytosol)
   Genes: fabZ or fabA

3. Enoyl-[acyl-carrier-protein] reductase (NADH) (n-C4:0), EC 2.3.1.-
   But-2-enoyl-[acyl-carrier protein] + H+ + NADH -> Butyryl-ACP (n-C4:0ACP) + NAD+  (cytosol)
   Genes: fabI

4. 3-oxoacyl-[acyl-carrier-protein] synthase (n-C6:0), EC 2.3.1.86
   Butyryl-ACP (n-C4:0ACP) + H+ + Malonyl-[acyl-carrier protein] -> 3-Oxohexanoyl-[acyl-carrier protein] + Acyl carrier protein + CO2  (cytosol)
   Genes: fabB or fabF

5. 3-oxoacyl-[acyl-carrier-protein] reductase (n-C6:0), EC 1.1.1.100, 2.3.1.-, 2.3.1.85
   3-Oxohexanoyl-[acyl-carrier protein] + H+ + NADPH <-> (R)-3-Hydroxyhexanoyl-[acyl-carrier protein] + NADP+  (cytosol)
   Genes: fabG

6. 3-hydroxyacyl-[acyl-carrier-protein] dehydratase (n-C6:0), EC 2.3.1.-, 2.3.1.85, 2.3.1.86
   (R)-3-Hydroxyhexanoyl-[acyl-carrier protein] -> H2O + Trans-Hex-2-enoyl-[acyl-carrier protein]  (cytosol)
   Genes: fabA or fabZ

7. Enoyl-[acyl-carrier-protein] reductase (NADH) (n-C6:0), EC 2.3.1.-
   H+ + NADH + Trans-Hex-2-enoyl-[acyl-carrier protein] -> Hexanoyl-ACP (n-C6:0ACP) + NAD+  (cytosol)
   Genes: fabI

8. 3-oxoacyl-[acyl-carrier-protein] synthase (n-C8:0), EC 2.3.1.86
   H+ + Hexanoyl-ACP (n-C6:0ACP) + Malonyl-[acyl-carrier protein] -> 3-Oxooctanoyl-[acyl-carrier protein] + Acyl carrier protein + CO2  (cytosol)
   Genes: fabB or fabF

9. 3-oxoacyl-[acyl-carrier-protein] reductase (n-C8:0), EC 1.1.1.100, 2.3.1.-, 2.3.1.85
   3-Oxooctanoyl-[acyl-carrier protein] + H+ + NADPH <-> (R)-3-Hydroxyoctanoyl-[acyl-carrier protein] + NADP+  (cytosol)
   Genes: fabG

10. 3-hydroxyacyl-[acyl-carrier-protein] dehydratase (n-C8:0), EC 2.3.1.-, 2.3.1.85, 2.3.1.86
   (R)-3-Hydroxyoctanoyl-[acyl-carrier protein] -> H2O + Trans-Oct-2-enoyl-[acyl-carrier protein]  (cytosol)
   Genes: fabZ or fabA

11. Enoyl-[acyl-carrier-protein] reductase (NADH) (n-C8:0), EC 2.3.1.-
   H+ + NADH + Trans-Oct-2-enoyl-[acyl-carrier protein] -> NAD+ + Octanoyl-ACP (n-C8:0ACP)  (cytosol)
   Genes: fabI

12. 3-oxoacyl-[acyl-carrier-protein] synthase (n-C10:0), EC 2.3.1.86
   H+ + Malonyl-[acyl-carrier protein] + Octanoyl-ACP (n-C8:0ACP) -> 3-Oxodecanoyl-[acyl-carrier protein] + Acyl carrier protein + CO2  (cytosol)
   Genes: fabF or fabB

13. 3-oxoacyl-[acyl-carrier-protein] reductase (n-C10:0), EC 1.1.1.100, 2.3.1.-, 2.3.1.85
   3-Oxodecanoyl-[acyl-carrier protein] + H+ + NADPH <-> (R)-3-Hydroxydecanoyl-[acyl-carrier protein] + NADP+  (cytosol)
   Genes: fabG

14. 3-hydroxyacyl-[acyl-carrier-protein] dehydratase (n-C10:0), EC 2.3.1.-, 2.3.1.85, 2.3.1.86
   (R)-3-Hydroxydecanoyl-[acyl-carrier protein] -> H2O + Trans-Dec-2-enoyl-[acyl-carrier protein]  (cytosol)
   Genes: fabZ or fabA

15. Enoyl-[acyl-carrier-protein] reductase (NADH) (n-C10:0), EC 2.3.1.-
   H+ + NADH + Trans-Dec-2-enoyl-[acyl-carrier protein] -> Decanoyl-ACP (n-C10:0ACP) + NAD+  (cytosol)
   Genes: fabI

16. 3-oxoacyl-[acyl-carrier-protein] synthase (n-C12:0), EC 2.3.1.86
   Decanoyl-ACP (n-C10:0ACP) + H+ + Malonyl-[acyl-carrier protein] -> 3-Oxododecanoyl-[acyl-carrier protein] + Acyl carrier protein + CO2  (cytosol)
   Genes: fabB or fabF

17. 3-oxoacyl-[acyl-carrier-protein] reductase (n-C12:0), EC 1.1.1.100, 2.3.1.-, 2.3.1.85
   3-Oxododecanoyl-[acyl-carrier protein] + H+ + NADPH <-> (R)-3-Hydroxydodecanoyl-[acyl-carrier protein] + NADP+  (cytosol)
   Genes: fabG

18. 3-hydroxyacyl-[acyl-carrier-protein] dehydratase (n-C12:0), EC 2.3.1.-, 2.3.1.85, 2.3.1.86
   (R)-3-Hydroxydodecanoyl-[acyl-carrier protein] -> H2O + Trans-Dodec-2-enoyl-[acyl-carrier protein]  (cytosol)
   Genes: fabZ or fabA

19. Enoyl-[acyl-carrier-protein] reductase (NADH) (n-C12:0), EC 2.3.1.-
   H+ + NADH + Trans-Dodec-2-enoyl-[acyl-carrier protein] -> Dodecanoyl-ACP (n-C12:0ACP) + NAD+  (cytosol)
   Genes: fabI

20. 3-oxoacyl-[acyl-carrier-protein] synthase (n-C14:0), EC 2.3.1.86
   Dodecanoyl-ACP (n-C12:0ACP) + H+ + Malonyl-[acyl-carrier protein] -> 3-Oxotetradecanoyl-[acyl-carrier protein] + Acyl carrier protein + CO2  (cytosol)
   Genes: fabF or fabB

21. 3-oxoacyl-[acyl-carrier-protein] reductase (n-C14:0), EC 1.1.1.100, 2.3.1.-, 2.3.1.85
   3-Oxotetradecanoyl-[acyl-carrier protein] + H+ + NADPH <-> (R)-3-Hydroxytetradecanoyl-[acyl-carrier protein] + NADP+  (cytosol)
   Genes: fabG

22. 3-hydroxyacyl-[acyl-carrier-protein] dehydratase (n-C14:0), EC 2.3.1.-, 2.3.1.85, 2.3.1.86
   (R)-3-Hydroxytetradecanoyl-[acyl-carrier protein] -> H2O + Trans-Tetradec-2-enoyl-[acyl-carrier protein]  (cytosol)
   Genes: fabZ or fabA

23. Enoyl-[acyl-carrier-protein] reductase (NADH) (n-C14:0), EC 2.3.1.-
   H+ + NADH + Trans-Tetradec-2-enoyl-[acyl-carrier protein] -> Myristoyl-ACP (n-C14:0ACP) + NAD+  (cytosol)
   Genes: fabI

24. 3-oxoacyl-[acyl-carrier-protein] synthase (n-C16:0), EC 2.3.1.86
   H+ + Malonyl-[acyl-carrier protein] + Myristoyl-ACP (n-C14:0ACP) -> 3-Oxohexadecanoyl-[acyl-carrier protein] + Acyl carrier protein + CO2  (cytosol)
   Genes: fabB or fabF

25. 3-oxoacyl-[acyl-carrier-protein] reductase (n-C16:0), EC 1.1.1.100, 2.3.1.-, 2.3.1.85
   3-Oxohexadecanoyl-[acyl-carrier protein] + H+ + NADPH <-> R-3-hydroxypalmitoyl-[acyl-carrier protein] + NADP+  (cytosol)
   Genes: fabG

26. 3-hydroxyacyl-[acyl-carrier-protein] dehydratase (n-C16:0), EC 2.3.1.-, 2.3.1.85, 2.3.1.86
   R-3-hydroxypalmitoyl-[acyl-carrier protein] -> H2O + Trans-Hexadec-2-enoyl-[acyl-carrier protein]  (cytosol)
   Genes: fabA or fabZ

27. Enoyl-[acyl-carrier-protein] reductase (NADH) (n-C16:0), EC 1.3.1.9
   H+ + NADH + Trans-Hexadec-2-enoyl-[acyl-carrier protein] -> NAD+ + Palmitoyl-ACP (n-C16:0ACP)  (cytosol)
   Genes: fabI

28. 3-oxoacyl-[acyl-carrier-protein] synthase (n-C18:0), EC 2.3.1.41
   H+ + Malonyl-[acyl-carrier protein] + Palmitoyl-ACP (n-C16:0ACP) -> 3-Oxooctadecanoyl-[acyl-carrier protein] + Acyl carrier protein + CO2  (cytosol)
   Genes: fabB or fabF

29. 3-oxoacyl-[acyl-carrier-protein] reductase (n-C18:0), EC 1.1.1.100
   3-Oxooctadecanoyl-[acyl-carrier protein] + H+ + NADPH <-> (R)-3-Hydroxyoctadecanoyl-[acyl-carrier protein] + NADP+  (cytosol)
   Genes: fabG

30. 3-hydroxyacyl-[acyl-carrier-protein] dehydratase (n-C18:0), EC 2.3.1.-, 4.2.1.-, 4.2.1.61
   (R)-3-Hydroxyoctadecanoyl-[acyl-carrier protein] -> H2O + Trans-octadec-2-enoyl-[acyl-carrier protein]  (cytosol)
   Genes: fabA or fabZ

31. Enoyl-[acyl-carrier-protein] reductase (NADH) (n-C18:0), EC 1.3.1.9
   H+ + NADH + Trans-octadec-2-enoyl-[acyl-carrier protein] -> NAD+ + Octadecanoyl-ACP (n-C18:0ACP)  (cytosol)
   Genes: fabI

32. Enoyl-[acyl-carrier-protein] reductase (NADPH) (n-C18:0), EC 1.3.1.10
   H+ + NADPH + Trans-octadec-2-enoyl-[acyl-carrier protein] -> NADP+ + Octadecanoyl-ACP (n-C18:0ACP)  (cytosol)
   Genes: fabI

33. Acyl-[acyl-carrier-protein] synthetase (n-C14:0), EC 6.2.1.20
   Acyl carrier protein + ATP C10H12N5O13P3 + Tetradecanoate (n-C14:0) -> AMP C10H12N5O7P + Myristoyl-ACP (n-C14:0ACP) + Diphosphate  (cytosol)
   Genes: acpP and aas

34. Fatty-acyl-ACP hydrolase, EC 3.1.2.14
   H2O + Myristoyl-ACP (n-C14:0ACP) -> Acyl carrier protein + H+ + Tetradecanoate (n-C14:0)  (cytosol)
   Genes: yajB

35. Acyl-[acyl-carrier-protein] synthetase  (n-C14:1), EC 6.2.1.20
   Acyl carrier protein + ATP C10H12N5O13P3 + Tetradecenoate (n-C14:1) -> AMP C10H12N5O7P + Diphosphate + Cis-tetradec-7-enoyl-[acyl-carrier protein] (n-C14:1)  (cytosol)
   Genes: acpP and aas

36. 3-oxoacyl-[acyl-carrier-protein] synthase (n-C16:1), EC 2.3.1.41
   H+ + Malonyl-[acyl-carrier protein] + Cis-tetradec-7-enoyl-[acyl-carrier protein] (n-C14:1) -> 3-oxo-cis-palm-9-eoyl-[acyl-carrier protein] + Acyl carrier protein + CO2  (cytosol)
   Genes: fabB

37. 3-oxoacyl-[acyl-carrier-protein] reductase (n-C16:1), EC 1.1.1.100
   3-oxo-cis-palm-9-eoyl-[acyl-carrier protein] + H+ + NADPH -> (R)-3-hydroxy-cis-palm-9-eoyl-[acyl-carrier protein] + NADP+  (cytosol)
   Genes: fabG

38. 3-hydroxyacyl-[acyl-carrier-protein] dehydratase (n-C16:1), EC 4.2.1.61
   (R)-3-hydroxy-cis-palm-9-eoyl-[acyl-carrier protein] -> H2O + Trans-3-cis-9-palmitoleoyl-[acyl-carrier protein]  (cytosol)
   Genes: fabZ or fabA

39. Enoyl-[acyl-carrier-protein] reductase (NADH) (n-C16:1), EC 1.3.1.9
   H+ + NADH + Trans-3-cis-9-palmitoleoyl-[acyl-carrier protein] -> Cis-hexadec-9-enoyl-[acyl-carrier protein] (n-C16:1) + NAD+  (cytosol)
   Genes: fabI

40. 3-oxoacyl-[acyl-carrier-protein] synthase (n-C18:1), EC 2.3.1.179
   H+ + Cis-hexadec-9-enoyl-[acyl-carrier protein] (n-C16:1) + Malonyl-[acyl-carrier protein] -> 3-oxo-cis-vacc-11-enoyl-[acyl-carrier protein] + Acyl carrier protein + CO2  (cytosol)
   Genes: fabF

41. 3-oxoacyl-[acyl-carrier-protein] reductase (n-C18:1), EC 1.1.1.100
   3-oxo-cis-vacc-11-enoyl-[acyl-carrier protein] + H+ + NADPH -> (R)-3-hydroxy-cis-vacc-11-enoyl-[acyl-carrier protein] + NADP+  (cytosol)
   Genes: fabG

42. 3-hydroxyacyl-[acyl-carrier-protein] dehydratase (n-C18:1), EC 4.2.1.61
   (R)-3-hydroxy-cis-vacc-11-enoyl-[acyl-carrier protein] -> H2O + Trans-3-cis-11-vacceoyl-[acyl-carrier protein]  (cytosol)
   Genes: fabZ or fabA

43. Enoyl-[acyl-carrier-protein] reductase (NADH) (n-C18:1), EC 1.3.1.9
   H+ + NADH + Trans-3-cis-11-vacceoyl-[acyl-carrier protein] -> NAD+ + Cis-octadec-11-enoyl-[acyl-carrier protein] (n-C18:1)  (cytosol)
   Genes: fabI

44. Enoyl-[acyl-carrier-protein] reductase (NADPH) (n-C18:1), EC 1.3.1.10
   H+ + NADPH + Trans-3-cis-11-vacceoyl-[acyl-carrier protein] -> NADP+ + Cis-octadec-11-enoyl-[acyl-carrier protein] (n-C18:1)  (cytosol)
   Genes: fabI

45. Acyl-[acyl-carrier-protein] synthetase  (n-C16:0), EC 6.2.1.20
   Acyl carrier protein + ATP C10H12N5O13P3 + Hexadecanoate (n-C16:0) -> AMP C10H12N5O7P + Palmitoyl-ACP (n-C16:0ACP) + Diphosphate  (cytosol)
   Genes: acpP and aas

46. Fatty-acyl-ACP hydrolase, EC 3.1.2.14
   H2O + Palmitoyl-ACP (n-C16:0ACP) -> Acyl carrier protein + H+ + Hexadecanoate (n-C16:0)  (cytosol)
   Genes: yajB

47. Acyl-[acyl-carrier-protein] synthetase  (n-C16:1)
   Acyl carrier protein + ATP C10H12N5O13P3 + Hexadecenoate (n-C16:1) -> AMP C10H12N5O7P + Cis-hexadec-9-enoyl-[acyl-carrier protein] (n-C16:1) + Diphosphate  (cytosol)
   Genes: acpP and aas

48. Fatty-acyl-ACP hydrolase, EC 3.1.2.14
   H2O + Cis-hexadec-9-enoyl-[acyl-carrier protein] (n-C16:1) -> Acyl carrier protein + H+ + Hexadecenoate (n-C16:1)  (cytosol)
   Genes: yajB

49. Acyl-[acyl-carrier-protein] synthetase  (n-C18:1)
   Acyl carrier protein + ATP C10H12N5O13P3 + Octadecenoate (n-C18:1) -> AMP C10H12N5O7P + Cis-octadec-11-enoyl-[acyl-carrier protein] (n-C18:1) + Diphosphate  (cytosol)
   Genes: acpP and aas

50. Acyl-[acyl-carrier-protein] synthetase  (n-C18:0), EC 6.2.1.20
   Acyl carrier protein + ATP C10H12N5O13P3 + Octadecanoate (n-C18:0) -> AMP C10H12N5O7P + Octadecanoyl-ACP (n-C18:0ACP) + Diphosphate  (cytosol)
   Genes: acpP and aas

51. Acyl-[acyl-carrier-protein] synthetase  (n-C12:0), EC 6.2.1.
   Acyl carrier protein + ATP C10H12N5O13P3 + Dodecanoate (n-C12:0) -> AMP C10H12N5O7P + Dodecanoyl-ACP (n-C12:0ACP) + Diphosphate  (cytosol)
   Genes: acpP and aas

52. Fatty-acyl-ACP hydrolase, EC 3.1.2.21
   Dodecanoyl-ACP (n-C12:0ACP) + H2O -> Acyl carrier protein + Dodecanoate (n-C12:0) + H+  (cytosol)
   Genes: yajB

53. Acyl-[acyl-carrier-protein] synthetase  (n-C10:0), EC 6.2.1.20
   Acyl carrier protein + ATP C10H12N5O13P3 + Decanoate (n-C10:0) -> AMP C10H12N5O7P + Decanoyl-ACP (n-C10:0ACP) + Diphosphate  (cytosol)
   Genes: acpP and aas

54. Fatty-acyl-ACP hydrolase, EC 3.1.2.21
   Decanoyl-ACP (n-C10:0ACP) + H2O -> Acyl carrier protein + Decanoate (n-C10:0) + H+  (cytosol)
   Genes: yajB

55. Acyl-[acyl-carrier-protein] synthetase  (n-C8:0), EC 6.2.1.
   Acyl carrier protein + ATP C10H12N5O13P3 + Octanoate (n-C8:0) -> AMP C10H12N5O7P + Octanoyl-ACP (n-C8:0ACP) + Diphosphate  (cytosol)
   Genes: acpP and aas

56. Fatty-acyl-ACP hydrolase, EC 3.1.2.21
   H2O + Octanoyl-ACP (n-C8:0ACP) -> Acyl carrier protein + H+ + Octanoate (n-C8:0)  (cytosol)
   Genes: yajB

57. Enoyl-[acyl-carrier-protein] reductase (NADPH) (n-C16:1), EC 1.3.1.10
   H+ + NADPH + Trans-3-cis-9-palmitoleoyl-[acyl-carrier protein] -> Cis-hexadec-9-enoyl-[acyl-carrier protein] (n-C16:1) + NADP+  (cytosol)
   Genes: fabI

58. Fatty-acyl-ACP hydrolase, EC 3.1.2.14
   H2O + Cis-tetradec-7-enoyl-[acyl-carrier protein] (n-C14:1) -> Acyl carrier protein + H+ + Tetradecenoate (n-C14:1)  (cytosol)
   Genes: yajB

59. Enoyl-[acyl-carrier-protein] reductase (NADPH) (n-C16:0), EC 1.3.1.10
   H+ + NADPH + Trans-Hexadec-2-enoyl-[acyl-carrier protein] -> NADP+ + Palmitoyl-ACP (n-C16:0ACP)  (cytosol)
   Genes: fabI

60. Enoyl-[acyl-carrier-protein] reductase (NADPH) (n-C14:0), EC 2.3.1.86
   H+ + NADPH + Trans-Tetradec-2-enoyl-[acyl-carrier protein] -> Myristoyl-ACP (n-C14:0ACP) + NADP+  (cytosol)
   Genes: fabI

61. Enoyl-[acyl-carrier-protein] reductase (NADPH) (n-C12:0), EC 2.3.1.86
   H+ + NADPH + Trans-Dodec-2-enoyl-[acyl-carrier protein] -> Dodecanoyl-ACP (n-C12:0ACP) + NADP+  (cytosol)
   Genes: fabI

62. Enoyl-[acyl-carrier-protein] reductase (NADPH) (n-C10:0), EC 2.3.1.86
   H+ + NADPH + Trans-Dec-2-enoyl-[acyl-carrier protein] -> Decanoyl-ACP (n-C10:0ACP) + NADP+  (cytosol)
   Genes: fabI

63. Trans-2-decenoyl-ACP isomerase
   Trans-Dec-2-enoyl-[acyl-carrier protein] <-> Cis-dec-3-enoyl-[acyl-carrier protein] (n-C10:1)  (cytosol)
   Genes: fabA

64. 3-oxoacyl-[acyl-carrier-protein] synthase (n-C12:1), EC 2.3.1.41
   Cis-dec-3-enoyl-[acyl-carrier protein] (n-C10:1) + H+ + Malonyl-[acyl-carrier protein] -> 3-oxo-cis-dodec-5-enoyl-[acyl-carrier protein] + Acyl carrier protein + CO2  (cytosol)
   Genes: fabB

65. 3-oxoacyl-[acyl-carrier-protein] reductase (n-C12:1), EC 1.1.1.100
   3-oxo-cis-dodec-5-enoyl-[acyl-carrier protein] + H+ + NADPH -> (R)-3-hydroxy-cis-dodec-5-enoyl-[acyl-carrier protein] + NADP+  (cytosol)
   Genes: fabG

66. 3-hydroxyacyl-[acyl-carrier-protein] dehydratase (n-C12:1), EC 4.2.1.61
   (R)-3-hydroxy-cis-dodec-5-enoyl-[acyl-carrier protein] -> H2O + Trans-3-cis-5-dodecenoyl-[acyl-carrier protein]  (cytosol)
   Genes: fabZ or fabA

67. Enoyl-[acyl-carrier-protein] reductase (NADH) (n-C12:1), EC 1.3.1.9
   H+ + NADH + Trans-3-cis-5-dodecenoyl-[acyl-carrier protein] -> Cis-dodec-5-enoyl-[acyl-carrier protein] (n-C12:1) + NAD+  (cytosol)
   Genes: fabI

68. 3-oxoacyl-[acyl-carrier-protein] synthase (n-C14:1), EC 2.3.1.41
   Cis-dodec-5-enoyl-[acyl-carrier protein] (n-C12:1) + H+ + Malonyl-[acyl-carrier protein] -> 3-oxo-cis-myristol-7-eoyl-[acyl-carrier protein] + Acyl carrier protein + CO2  (cytosol)
   Genes: fabB

69. 3-oxoacyl-[acyl-carrier-protein] reductase (n-C14:1), EC 1.1.1.100
   3-oxo-cis-myristol-7-eoyl-[acyl-carrier protein] + H+ + NADPH -> (R)-3-hydroxy-cis-myristol-7-eoyl-[acyl-carrier protein] + NADP+  (cytosol)
   Genes: fabG

70. 3-hydroxyacyl-[acyl-carrier-protein] dehydratase (n-C14:1), EC 4.2.1.61
   (R)-3-hydroxy-cis-myristol-7-eoyl-[acyl-carrier protein] -> H2O + Trans-3-cis-7-myristoleoyl-[acyl-carrier protein]  (cytosol)
   Genes: fabA or fabZ

71. Enoyl-[acyl-carrier-protein] reductase (NADH) (n-C14:1), EC 1.3.1.9
   H+ + NADH + Trans-3-cis-7-myristoleoyl-[acyl-carrier protein] -> NAD+ + Cis-tetradec-7-enoyl-[acyl-carrier protein] (n-C14:1)  (cytosol)
   Genes: fabI

72. Enoyl-[acyl-carrier-protein] reductase (NADPH) (n-C14:1), EC 1.3.1.10
   H+ + NADPH + Trans-3-cis-7-myristoleoyl-[acyl-carrier protein] -> NADP+ + Cis-tetradec-7-enoyl-[acyl-carrier protein] (n-C14:1)  (cytosol)
   Genes: fabI

73. Enoyl-[acyl-carrier-protein] reductase (NADPH) (n-C12:1), EC 1.3.1.10
   H+ + NADPH + Trans-3-cis-5-dodecenoyl-[acyl-carrier protein] -> Cis-dodec-5-enoyl-[acyl-carrier protein] (n-C12:1) + NADP+  (cytosol)
   Genes: fabI

74. Enoyl-[acyl-carrier-protein] reductase (NADPH) (n-C8:0), EC 2.3.1.86
   H+ + NADPH + Trans-Oct-2-enoyl-[acyl-carrier protein] -> NADP+ + Octanoyl-ACP (n-C8:0ACP)  (cytosol)
   Genes: fabI

75. Enoyl-[acyl-carrier-protein] reductase (NADPH) (n-C6:0), EC 2.3.1.86
   H+ + NADPH + Trans-Hex-2-enoyl-[acyl-carrier protein] -> Hexanoyl-ACP (n-C6:0ACP) + NADP+  (cytosol)
   Genes: fabI

76. Enoyl-[acyl-carrier-protein] reductase (NADPH) (n-C4:0), EC 2.3.1.86
   But-2-enoyl-[acyl-carrier protein] + H+ + NADPH -> Butyryl-ACP (n-C4:0ACP) + NADP+  (cytosol)
   Genes: fabI

77. D-alanine-D-alanine ligase (reversible), EC 6.3.2.4
   2 D-Alanine + ATP C10H12N5O13P3 <-> ADP C10H12N5O10P2 + D-Alanyl-D-alanine + H+ + Phosphate  (cytosol)
   Genes: ddl or ddl

78. UDP-N-acetylmuramoyl-L-alanyl-D-glutamyl-meso-2,6-diaminopimeloyl-D-alanyl-D-alanine synthetase, EC 6.3.2.10
   D-Alanyl-D-alanine + ATP C10H12N5O13P3 + UDP-N-acetylmuramoyl-L-alanyl-D-gamma-glutamyl-meso-2,6-diaminopimelate -> ADP C10H12N5O10P2 + H+ + Phosphate + UDP-N-acetylmuramoyl-L-alanyl-D-glutamyl-meso-2,6-diaminopimeloyl-D-alanyl-D-alanine  (cytosol)
   Genes: murF

79. Phospho-N-acetylmuramoyl-pentapeptide-transferase (meso-2,6-diaminopimelate), EC 2.7.8.13
   Undecaprenyl phosphate + UDP-N-acetylmuramoyl-L-alanyl-D-glutamyl-meso-2,6-diaminopimeloyl-D-alanyl-D-alanine -> Undecaprenyl-diphospho-N-acetylmuramoyl-L-alanyl-D-glutamyl-meso-2,6-diaminopimeloyl-D-alanyl-D-alanine + UMP C9H11N2O9P  (cytosol)
   Genes: mraY

80. UDP-N-acetylglucosamine-N-acetylmuramyl-(pentapeptide)pyrophosphoryl-undecaprenol N-acetylglucosamine transferase, EC 2.4.1.227
   UDP-N-acetyl-D-glucosamine + Undecaprenyl-diphospho-N-acetylmuramoyl-L-alanyl-D-glutamyl-meso-2,6-diaminopimeloyl-D-alanyl-D-alanine -> H+ + Undecaprenyl-diphospho-N-acetylmuramoyl-(N-acetylglucosamine)-L-ala-D-glu-meso-2,6-diaminopimeloyl-D-ala-D-ala + UDP C9H11N2O12P2  (cytosol)
   Genes: murG

81. Ethanolamine ammonia-lyase, EC 4.3.1.7
   Ethanolamine -> Acetaldehyde + Ammonium  (cytosol)
   Genes: eutC and eutB

82. Fatty-acid-CoA ligase (decanoate transport via vectoral Co-A coupling)
   ATP C10H12N5O13P3 [cytosol] + CoA [cytosol] + Decanoate (n-C10:0) [periplasm] + H+ [periplasm] -> AMP C10H12N5O7P [cytosol] + Decanoyl-CoA (n-C10:0CoA) [cytosol] + H+ [cytosol] + Diphosphate [cytosol]
   Genes: fadD

83. Fatty-acid-CoA thioesterase (decanoate), EC 3.1.2.2
   Decanoyl-CoA (n-C10:0CoA) + H2O -> CoA + Decanoate (n-C10:0) + H+  (cytosol)
   Genes: tesB

84. Fatty-acid-CoA ligase (dodecanoate transport via vectoral Co-A coupling)
   ATP C10H12N5O13P3 [cytosol] + CoA [cytosol] + Dodecanoate (n-C12:0) [periplasm] + H+ [periplasm] -> AMP C10H12N5O7P [cytosol] + Dodecanoyl-CoA (n-C12:0CoA) [cytosol] + H+ [cytosol] + Diphosphate [cytosol]
   Genes: fadD

85. Fatty-acid-CoA thioesterase (dodecanoate), EC 3.1.2.2
   Dodecanoyl-CoA (n-C12:0CoA) + H2O -> CoA + Dodecanoate (n-C12:0) + H+  (cytosol)
   Genes: tesB

86. Fatty-acid-CoA ligase (tetradecanoate transport via vectoral Co-A coupling)
   ATP C10H12N5O13P3 [cytosol] + CoA [cytosol] + H+ [periplasm] + Tetradecanoate (n-C14:0) [periplasm] -> AMP C10H12N5O7P [cytosol] + H+ [cytosol] + Diphosphate [cytosol] + Tetradecanoyl-CoA (n-C14:0CoA) [cytosol]
   Genes: fadD

87. Fatty-acid-CoA thioesterase (tetradecanoate), EC 3.1.2.2
   H2O + Tetradecanoyl-CoA (n-C14:0CoA) -> CoA + H+ + Tetradecanoate (n-C14:0)  (cytosol)
   Genes: tesB

88. Fatty-acid-CoA ligase (tetradecenoate transport via vectoral Co-A coupling)
   ATP C10H12N5O13P3 [cytosol] + CoA [cytosol] + H+ [periplasm] + Tetradecenoate (n-C14:1) [periplasm] -> AMP C10H12N5O7P [cytosol] + H+ [cytosol] + Diphosphate [cytosol] + Tetradecenoyl-CoA (n-C14:1CoA) [cytosol]
   Genes: fadD

89. Fatty-acid-CoA thioesterase (tetradecenoate)
   H2O + Tetradecenoyl-CoA (n-C14:1CoA) -> CoA + H+ + Tetradecenoate (n-C14:1)  (cytosol)
   Genes: tesB

90. Fatty-acid-CoA ligase (hexadecanoate transport via vectoral Co-A coupling)
   ATP C10H12N5O13P3 [cytosol] + CoA [cytosol] + H+ [periplasm] + Hexadecanoate (n-C16:0) [periplasm] -> AMP C10H12N5O7P [cytosol] + H+ [cytosol] + Palmitoyl-CoA (n-C16:0CoA) [cytosol] + Diphosphate [cytosol]
   Genes: fadD

91. Fatty-acid-CoA thioesterase (hexadecanoate), EC 3.1.2.2, 3.1.2.22
   H2O + Palmitoyl-CoA (n-C16:0CoA) -> CoA + H+ + Hexadecanoate (n-C16:0)  (cytosol)
   Genes: tesB

92. Fatty-acid-CoA ligase (hexadecenoate transport via vectoral Co-A coupling)
   ATP C10H12N5O13P3 [cytosol] + CoA [cytosol] + H+ [periplasm] + Hexadecenoate (n-C16:1) [periplasm] -> AMP C10H12N5O7P [cytosol] + H+ [cytosol] + Hexadecenoyl-CoA (n-C16:1CoA) [cytosol] + Diphosphate [cytosol]
   Genes: fadD

93. Fatty-acid-CoA thioesterase (hexadecenoate)
   H2O + Hexadecenoyl-CoA (n-C16:1CoA) -> CoA + H+ + Hexadecenoate (n-C16:1)  (cytosol)
   Genes: tesB

94. Fatty-acid-CoA ligase (octadecanoate transport via vectoral Co-A coupling)
   ATP C10H12N5O13P3 [cytosol] + CoA [cytosol] + H+ [periplasm] + Octadecanoate (n-C18:0) [periplasm] -> AMP C10H12N5O7P [cytosol] + H+ [cytosol] + Diphosphate [cytosol] + Stearoyl-CoA (n-C18:0CoA) [cytosol]
   Genes: fadD

95. Fatty-acid-CoA thioesterase (octadecanoate), EC 3.1.2.2
   H2O + Stearoyl-CoA (n-C18:0CoA) -> CoA + H+ + Octadecanoate (n-C18:0)  (cytosol)
   Genes: tesB

96. Fatty-acid-CoA ligase (octadecenoate transport via vectoral Co-A coupling)
   ATP C10H12N5O13P3 [cytosol] + CoA [cytosol] + H+ [periplasm] + Octadecenoate (n-C18:1) [periplasm] -> AMP C10H12N5O7P [cytosol] + H+ [cytosol] + Octadecenoyl-CoA (n-C18:1CoA) [cytosol] + Diphosphate [cytosol]
   Genes: fadD

97. Fatty-acid-CoA thioesterase (octadecenoate)
   H2O + Octadecenoyl-CoA (n-C18:1CoA) -> CoA + H+ + Octadecenoate (n-C18:1)  (cytosol)
   Genes: tesB

98. Fatty-acid-CoA ligase (hexanoate transport via vectoral Co-A coupling)
   ATP C10H12N5O13P3 [cytosol] + CoA [cytosol] + H+ [periplasm] + Hexanoate (n-C6:0) [periplasm] -> AMP C10H12N5O7P [cytosol] + H+ [cytosol] + Hexanoyl-CoA (n-C6:0CoA) [cytosol] + Diphosphate [cytosol]
   Genes: fadD

99. Fatty-acid-CoA thioesterase (hexanoate)
   H2O + Hexanoyl-CoA (n-C6:0CoA) -> CoA + H+ + Hexanoate (n-C6:0)  (cytosol)
   Genes: tesB

100. Fatty-acid-CoA ligase (octanoate transport via vectoral Co-A coupling)
   ATP C10H12N5O13P3 [cytosol] + CoA [cytosol] + H+ [periplasm] + Octanoate (n-C8:0) [periplasm] -> AMP C10H12N5O7P [cytosol] + H+ [cytosol] + Octanoyl-CoA (n-C8:0CoA) [cytosol] + Diphosphate [cytosol]
   Genes: fadD

101. Fatty-acid-CoA thioesterase (octanoate)
   H2O + Octanoyl-CoA (n-C8:0CoA) -> CoA + H+ + Octanoate (n-C8:0)  (cytosol)
   Genes: tesB

102. Glucosamine-1-phosphate N-acetyltransferase, EC 2.3.1.157, 2.3.1.4
   Acetyl-CoA + D-Glucosamine 1-phosphate -> N-Acetyl-D-glucosamine 1-phosphate + CoA + H+  (cytosol)
   Genes: glmU

103. UDP-N-acetylglucosamine diphosphorylase, EC 2.7.7.23
   N-Acetyl-D-glucosamine 1-phosphate + H+ + UTP C9H11N2O15P3 -> Diphosphate + UDP-N-acetyl-D-glucosamine  (cytosol)
   Genes: glmU

104. UDP-N-acetylglucosamine:undecaprenylphosphate N-acetylglucosamine -1-phosphate transferase
   UDP-N-acetyl-D-glucosamine + Undecaprenyl phosphate -> UMP C9H11N2O9P + Undecaprenyl diphospho N-acetyl-glucosamine  (cytosol)
   Genes: wecA

105. UDP-N-acetyl-D-mannosaminuronic acid transferase, EC 2.4.1.180
   UDP-N-acetyl-D-mannosaminouronate + Undecaprenyl diphospho N-acetyl-glucosamine -> H+ + UDP C9H11N2O12P2 + Undecaprenyl-diphospho-N-acetylglucosamine-N-acetylmannosaminuronate  (cytosol)
   Genes: wecG

106. DTDP-N-4-acetamido-4,6-dideoxy-D-galactose transferase, EC 2.4.1.325
   DTDP-4-acetamido-4,6-dideoxy-D-galactose + Undecaprenyl-diphospho-N-acetylglucosamine-N-acetylmannosaminuronate -> DTDP C10H13N2O11P2 + H+ + Undecaprenyl-diphospho N-acetylglucosamine-N-acetylmannosaminuronate-N-acetamido-4,6-dideoxy-D-galactose  (cytosol)
   Genes: wzy

107. UDP-N-acetylglucosamine 2-epimerase, EC 5.1.3.14
   UDP-N-acetyl-D-glucosamine <-> UDP-N-acetyl-D-mannosamine  (cytosol)
   Genes: wecB

108. UDP-N-acetyl-D-mannosamine oxidoreductase, EC 1.1.1.336
   H2O + 2 NAD+ + UDP-N-acetyl-D-mannosamine -> 3 H+ + 2 NADH + UDP-N-acetyl-D-mannosaminouronate  (cytosol)
   Genes: wecC

109. UDP-N-acetylglucosamine 1-carboxyvinyltransferase, EC 2.5.1.7
   Phosphoenolpyruvate + UDP-N-acetyl-D-glucosamine -> Phosphate + UDP-N-acetyl-3-O-(1-carboxyvinyl)-D-glucosamine  (cytosol)
   Genes: murA

110. UDP-N-acetylenolpyruvoylglucosamine reductase, EC 1.3.1.98
   H+ + NADPH + UDP-N-acetyl-3-O-(1-carboxyvinyl)-D-glucosamine -> NADP+ + UDP-N-acetylmuramate  (cytosol)
   Genes: murB

111. UDP-N-acetylmuramoyl-L-alanine synthetase, EC 6.3.2.8
   L-Alanine + ATP C10H12N5O13P3 + UDP-N-acetylmuramate -> ADP C10H12N5O10P2 + H+ + Phosphate + UDP-N-acetylmuramoyl-L-alanine  (cytosol)
   Genes: murC

112. UDP-N-acetylmuramoyl-L-alanyl-D-glutamate synthetase, EC 6.3.2.9
   ATP C10H12N5O13P3 + D-Glutamate + UDP-N-acetylmuramoyl-L-alanine -> ADP C10H12N5O10P2 + H+ + Phosphate + UDP-N-acetylmuramoyl-L-alanyl-D-glutamate  (cytosol)
   Genes: murD

113. UDP-N-acetylmuramoyl-L-alanyl-D-glutamyl-meso-2,6-diaminopimelate synthetase, EC 6.3.2.13
   Meso-2,6-Diaminoheptanedioate + ATP C10H12N5O13P3 + UDP-N-acetylmuramoyl-L-alanyl-D-glutamate -> ADP C10H12N5O10P2 + H+ + Phosphate + UDP-N-acetylmuramoyl-L-alanyl-D-gamma-glutamyl-meso-2,6-diaminopimelate  (cytosol)
   Genes: murE

114. Glucose-1-phosphate thymidylyltransferase, EC 2.7.7.24
   DTTP C10H13N2O14P3 + D-Glucose 1-phosphate + H+ -> DTDPglucose + Diphosphate  (cytosol)
   Genes: rmlA

115. DTDPglucose 4,6-dehydratase, EC 4.2.1.46
   DTDPglucose -> DTDP-4-dehydro-6-deoxy-D-glucose + H2O  (cytosol)
   Genes: rmlB

116. DTDP-4-amino-4,6-dideoxy-D-glucose transaminase, EC 2.6.1.59
   DTDP-4-dehydro-6-deoxy-D-glucose + L-Glutamate -> 2-Oxoglutarate + DTDP-4-amino-4,6-dideoxy-D-galactose  (cytosol)
   Genes: wecE

117. DTDP-4-amino-4,6-dideoxy-D-glucose acetyltransferase, EC 2.3.1.210
   Acetyl-CoA + DTDP-4-amino-4,6-dideoxy-D-galactose -> CoA + DTDP-4-acetamido-4,6-dideoxy-D-galactose + H+  (cytosol)
   Genes: wecD

118. UTP-glucose-1-phosphate uridylyltransferase (irreversible), EC 2.7.7.64, 2.7.7.9
   D-Glucose 1-phosphate + H+ + UTP C9H11N2O15P3 -> Diphosphate + UDPglucose  (cytosol)
   Genes: galU

119. UDPglucose 6-dehydrogenase, EC 1.1.1.22
   H2O + 2 NAD+ + UDPglucose -> 3 H+ + 2 NADH + UDP-D-glucuronate  (cytosol)
   Genes: ugd

120. GDP-mannose phyrophosphatase, EC 3.6.1.-, 3.6.1.21
   GDP-D-mannose + H2O -> GMP C10H12N5O8P + 2 H+ + D-Mannose 1-phosphate  (cytosol)
   Genes: yffH

121. Glutamine-fructose-6-phosphate transaminase, EC 2.6.1.16
   D-Fructose 6-phosphate + L-Glutamine -> D-Glucosamine 6-phosphate + L-Glutamate  (cytosol)
   Genes: glmS

122. Phosphoglucosamine mutase, EC 5.4.2.10
   D-Glucosamine 1-phosphate <-> D-Glucosamine 6-phosphate  (cytosol)
   Genes: glmM

123. Glutamate racemase, EC 5.1.1.3
   D-Glutamate <-> L-Glutamate  (cytosol)
   Genes: murI

124. Myo-inositol 1-phosphatase, EC 3.1.3.25
   H2O + 1D-myo-Inositol 1-phosphate -> Myo-Inositol + Phosphate  (cytosol)
   Genes: suhB

125. Undecaprenyl-diphosphatase
   H2O + Undecaprenyl diphosphate -> H+ + Phosphate + Undecaprenyl phosphate  (cytosol)
   Genes: uppP or pgpB or ybjG

126. Undecaprenyl-diphosphatase (periplasm)
   H2O + Undecaprenyl diphosphate -> H+ + Phosphate + Undecaprenyl phosphate  (periplasm)
   Genes: pgpB or uppP or ybjG